AGORA2 Escherichia coli MP021017 12: Purine catabolism
Organism: Escherichia coli MP021017 12
17 reactions and 23 genes.

1. 5aizc decarboxylase (5AIZCDC), EC 4.1.1.21
   5-amino-1-(5-phospho-D-ribosyl)imidazole-4-carboxylate + proton → 5-amino-1-(5-phospho-D-ribosyl)imidazole + Carbon dioxide  (cytosol)
   Genes: (ECMP02101712_RS00160 and ECMP02101712_RS00155) or ECMP02101712_RS00155 or ECMP02101712_RS00160

2. 5-Hydroxyisourate amidohydrolase (5HISAH)
   5-Hydroxyisourate + Water ⇌ 5-Hydroxy-2-oxo-4-ureido-2,5-dihydro-1H-imidazole-5-carboxylate + proton  (cytosol)
   Genes: ECMP02101712_RS18040 or WP_000126556.1

3. Adenosine Deaminase (ADA), EC 3.5.4.4
   Adenosine + Water + proton → Inosine + Ammonium  (cytosol)
   Genes: WP_000567490.1 or ECMP02101712_RS15210

4. Purine-Nucleoside Phosphorylase (Inosine) (PUNP5), EC 2.4.2.1, 2.4.2.15
   Inosine + hydrogenphosphate ⇌ Hypoxanthine + alpha-D-Ribose 1-phosphate  (cytosol)
   Genes: ECMP02101712_RS01700 or ECMP02101712_RS19805 or (WP_001410720.1 or WP_000224877.1)

5. Purine-Nucleoside Phosphorylase (Deoxyinosine) (PUNP6), EC 2.4.2.1, 2.4.2.4
   Deoxyinosine + hydrogenphosphate ⇌ 2-Deoxy-D-ribose 1-phosphate + Hypoxanthine  (cytosol)
   Genes: ECMP02101712_RS01700 or ECMP02101712_RS19805 or (WP_001410720.1 or WP_000224877.1)

6. Purine-Nucleoside Phosphorylase (Deoxyadenosine) (PUNP2), EC 2.4.2.1
   2-deoxyadenosine + hydrogenphosphate ⇌ 2-Deoxy-D-ribose 1-phosphate + Adenine  (cytosol)
   Genes: ECMP02101712_RS01700 or ECMP02101712_RS19805 or (WP_000224877.1 or WP_001410720.1)

7. Purine-Nucleoside Phosphorylase (Deoxyguanosine) (PUNP4), EC 2.4.2.1, 2.4.2.4
   Deoxyguanosine + hydrogenphosphate ⇌ 2-Deoxy-D-ribose 1-phosphate + Guanine  (cytosol)
   Genes: ECMP02101712_RS01700 or ECMP02101712_RS19805 or (WP_001410720.1 or WP_000224877.1)

8. Guanine Deaminase (GUAD), EC 3.5.4.3
   Guanine + Water + proton → Ammonium + Xanthine  (cytosol)
   Genes: (ECMP02101712_RS09320 or WP_001295158.1) or (ECMP02101712_RS15210 or WP_000567490.1)

9. Xanthine phosphoribosyltransferase, reversible (XPPTr), EC 2.4.2.22, 2.4.2.8
   Diphosphate + Xanthosine 5-phosphate ⇌ 5-Phospho-alpha-D-ribose 1-diphosphate + Xanthine  (cytosol)
   Genes: ECMP02101712_RS22260 or ECMP02101712_RS21715 or WP_001291990.1

10. Xanthine:NAD+ Oxidoreductase (r0502), EC 1.17.1.4
   Water + Nicotinamide adenine dinucleotide + Xanthine → proton + Nicotinamide adenine dinucleotide - reduced + Urate  (cytosol)
   Genes: ECMP02101712_RS09395 and ECMP02101712_RS09390 and ECMP02101712_RS09400

11. Purine-Nucleoside Phosphorylase (Guanosine) (PUNP3), EC 2.4.2.1, 2.4.2.15
   Guanosine + hydrogenphosphate ⇌ Guanine + alpha-D-Ribose 1-phosphate  (cytosol)
   Genes: ECMP02101712_RS01700 or ECMP02101712_RS19805 or (WP_001410720.1 or WP_000224877.1)

12. Purine nucleoside:orthophosphate ribosyltransferase (PNSDOPRT)
   Nebularine + hydrogenphosphate ⇌ Purine + alpha-D-Ribose 1-phosphate  (cytosol)
   Genes: WP_001410720.1 or WP_000224877.1

13. adenosine hydrolase (ADNUC), EC 3.2.2.8
   Adenosine + Water → Adenine + D-ribose  (cytosol)
   Genes: ECMP02101712_RS22730

14. allantoinase (ALLTN), EC 3.5.2.5
   Allantoin + Water → allantoate + proton  (cytosol)
   Genes: ECMP02101712_RS20720

15. 5-Nucleotidase (IMP) (NTD11), EC 3.1.3.5, 3.1.3.99
   Water + IMP → Inosine + hydrogenphosphate  (cytosol)
   Genes: ECMP02101712_RS20845

16. ureidoglycolate dehydrogenase (URDGLYCD), EC 1.1.1.154
   Nicotinamide adenine dinucleotide + (-)-Ureidoglycolate → proton + Nicotinamide adenine dinucleotide - reduced + Oxalureate  (cytosol)
   Genes: (ECMP02101712_RS20695 or WP_001408509.1) or (WP_001408509.1 or ECMP02101712_RS20695)

17. (S)-urdglyc[c]:nad[c]P+ oxidoreductase (URDGLYCR), EC 1.1.1.154
   Nicotinamide adenine dinucleotide phosphate + (-)-Ureidoglycolate ⇌ proton + Nicotinamide adenine dinucleotide phosphate - reduced + Oxalureate  (cytosol)
   Genes: (WP_001408509.1 or ECMP02101712_RS20695) or (ECMP02101712_RS20695 or WP_001408509.1)

Genes: ECMP02101712_RS00160, ECMP02101712_RS00155, ECMP02101712_RS18040, WP_000126556.1, WP_000567490.1, ECMP02101712_RS15210, ECMP02101712_RS22730, ECMP02101712_RS20720, ECMP02101712_RS09320, WP_001295158.1, ECMP02101712_RS20845, WP_001410720.1, WP_000224877.1, ECMP02101712_RS01700, ECMP02101712_RS19805, ECMP02101712_RS20695, WP_001408509.1, ECMP02101712_RS22260, ECMP02101712_RS21715, WP_001291990.1, ECMP02101712_RS09395, ECMP02101712_RS09390, ECMP02101712_RS09400